AGORA 1.03 Bacillus endophyticus 2102: Aminobenzoate degradation
Organism: Bacillus endophyticus 2102
3 reactions and 7 genes.

- 4-hydroxybenzoate + H+ <=> CO2 + Phenol in the cytosol. 4 hydroxybenzoate carboxy lyase phenol forming, encoded by g.25385.CDS.81.
- 4-nitrophenyl phosphate(2-) + H2O => H+ + phosphate + 4-Hydroxynitrobenzene, p-Nitrophenol in the cytosol. 4-Nitrophenyl phosphate phosphohydrolase, encoded by g.25385.CDS.2137 or g.25385.CDS.3639 or g.25385.CDS.1373 or g.25385.CDS.2032.
- Benzamide + H2O => benzoate + Ammonium in the cytosol. Acylamide aminohydrolase, encoded by g.25385.CDS.284 or g.25385.CDS.439.